AGORA2 Enterococcus faecium UAA944: Aminosugar metabolism
Organism: Enterococcus faecium UAA944
11 reactions and 12 genes.

1. N-Acetylglucosamine Kinase, EC 2.7.1.59
   N-acetyl-D-glucosamine + ATP → N-acetyl-D-glucosamine 6-phosphate(2-) + ADP + proton  (cytosol)

2. N-Acetylglucosamine-6-Phosphate Deacetylase, EC 3.5.1.25
   N-acetyl-D-glucosamine 6-phosphate(2-) + Water → Acetate + D-Glucosamine 6-phosphate  (cytosol)
   Genes: SKO_RS11480

3. Glucosamine-6-Phosphate Deaminase, EC 3.5.99.6
   D-Glucosamine 6-phosphate + Water → D-Fructose 6-phosphate + Ammonium  (cytosol)
   Genes: SKO_RS15380

4. Glutamine-Fructose-6-Phosphate Transaminase, EC 2.6.1.16
   D-Fructose 6-phosphate + L-glutamine → D-Glucosamine 6-phosphate + L-glutamate  (cytosol)
   Genes: 1157465.3.2016.peg

5. N-acetylmannosamine 6-phosphate epimerase, EC 5.1.3.9
   N-acetyl-D-mannosamine 6-phosphate(2-) ⇌ N-acetyl-D-glucosamine 6-phosphate(2-)  (cytosol)
   Genes: SKO_RS10120 or SKO_RS05390

6. N-Acetyl-D-Mannosamine Kinase, EC 2.7.1.60
   N-acetyl-D-mannosamine + ATP → N-acetyl-D-mannosamine 6-phosphate(2-) + ADP + proton  (cytosol)
   Genes: SKO_RS07785

7. UDP-N-Acetylglucosamine Diphosphorylase, EC 2.7.7.23
   N-Acetyl-D-glucosamine 1-phosphate + proton + UTP → Diphosphate + UDP-N-acetyl-alpha-D-glucosamine(2-)  (cytosol)
   Genes: 1157465.3.1383_5_4.peg

8. UDP-N-acetylglucosamine 2-epimerase, EC 5.1.3.14
   UDP-N-acetyl-alpha-D-glucosamine(2-) ⇌ UDP-N-acetyl-D-mannosamine  (cytosol)

9. beta-1,4-N-acetylmannosaminyltransferase, EC 2.4.1.187
   UDP-N-acetyl-D-mannosamine + Undecaprenyl diphospho N-acetyl-glucosamine ⇌ N-Acetyl-beta-D-mannosaminyl-1,4-N-acetyl-D- glucosaminyldiphosphoundecaprenol + proton + UDP  (cytosol)

10. UDP-N-Acetylglucosamine 4-Epimerase, EC 5.1.3.7
   UDP-N-acetyl-alpha-D-glucosamine(2-) ⇌ UDP-N-acetyl-D-galactosamine(2-)  (cytosol)
   Genes: SKO_RS14500 or SKO_RS08180 or SKO_RS09010

11. UDP-N-acetylglucosamine 1-carboxyvinyltransferase (EC 2.5.1.7)
   Phosphoenolpyruvate + UDP-N-acetyl-alpha-D-glucosamine(2-) ⇌ hydrogenphosphate + UDP-N-acetyl-3-O-(1-carboxyvinyl)-D-glucosamine  (cytosol)
   Genes: SKO_RS07765 or SKO_RS13565